iECH74115_1262 (pascalaldo/bigg_models_data): Folate Metabolism
Organism: an organism or community that the file does not name
9 reactions and 10 genes.

- NAD+ + Glycolaldehyde + H2O => NADH + 2 H+ + Glycolate in the cytosol. Glycolaldehyde dehydrogenase (EC 1.2.1.21), encoded by ECH74115_2021.
- H+ + 5-Formyltetrahydrofolate => H2O + 5,10-Methenyltetrahydrofolate in the cytosol. Aminomethyltransferase (EC 2.1.2.10), encoded by ECH74115_4205.
- H2O + 5,10-Methenyltetrahydrofolate <=> 10-Formyltetrahydrofolate + H+ in the cytosol. methenyltetrahydrofolate cyclohydrolase (EC 1.5.1.15, 3.5.4.9), encoded by ECH74115_0630.
- 10-Formyltetrahydrofolate + H2O => 5,6,7,8-Tetrahydrofolate + H+ + Formate in the cytosol. formyltetrahydrofolate deformylase (EC 3.5.1.10), encoded by ECH74115_1717.
- Formate + 5,6,7,8-Tetrahydrofolate + ATP => ADP + 10-Formyltetrahydrofolate + Phosphate in the cytosol. formate-tetrahydrofolate ligase (EC 6.3.4.3), no gene assigned.
- NAD+ + Glycine + 5,6,7,8-Tetrahydrofolate => 5,10-Methylenetetrahydrofolate + CO2 + NADH + Ammonium in the cytosol. Glycine Cleavage System (EC 1.4.4.2, 1.8.1.4, 2.1.2.10), encoded by ECH74115_4195 and ECH74115_4194 and ECH74115_4196 and ECH74115_0123.
- 5,10-Methylenetetrahydrofolate + NADP+ <=> NADPH + 5,10-Methenyltetrahydrofolate in the cytosol. methylenetetrahydrofolate dehydrogenase (NADP) (EC 1.5.1.5), encoded by ECH74115_0630.
- H2O + 5,10-Methenyltetrahydrofolate => H+ + 5-Formyltetrahydrofolate in the cytosol. Tetrahydrofolate aminomethyltransferase (EC 2.1.2.10), encoded by ECH74115_3784.
- 5,10-Methylenetetrahydrofolate + NADH + 2 H+ => NAD+ + 5-Methyltetrahydrofolate in the cytosol. 5,10-methylenetetrahydrofolate reductase (NADH) (EC 1.5.1.20), encoded by ECH74115_5402.

Genes: ECH74115_4205, ECH74115_1717, ECH74115_2021, ECH74115_4195, ECH74115_4194, ECH74115_4196, ECH74115_0123, ECH74115_0630, ECH74115_5402, ECH74115_3784